A KEGG organism pathway
Organism: Metallosphaera sedula Ron 12/II (Prokaryotes > Archaea > Thermoproteota > Metallosphaera)
The steps and any description are KEGG's general ones. This genome's genes are matched to them by orthology.

## Reactions
* L-Aspartate => 4-Phospho-L-aspartate. ATP + L-Aspartate <=> ADP + 4-Phospho-L-aspartate (R00480, EC 2.7.2.4). Catalysed by aspartate kinase: DFR88_09745.
* Sulfate => Adenylyl sulfate. ATP + Sulfate <=> Diphosphate + Adenylyl sulfate (R00529, EC 2.7.7.4). Catalysed by sulfate adenylyltransferase: DFR88_01700.
* Pyruvate + L-Aspartate 4-semialdehyde => (2S,4S)-4-Hydroxy-2,3,4,5-tetrahydrodipicolinate. L-Aspartate 4-semialdehyde + Pyruvate <=> (2S,4S)-4-Hydroxy-2,3,4,5-tetrahydrodipicolinate + H2O (R10147, EC 4.3.3.7). Catalysed by 4-hydroxy-tetrahydrodipicolinate synthase: DFR88_07845.

## Other genes on the map
* asd (DFR88_09740): aspartate-semialdehyde dehydrogenase [K00133; EC 1.2.1.11]

The pathway described above: Monobactam biosynthesis - Metallosphaera sedula Ron 12/II
KEGG pathway mpru00261
Class: Metabolism > Biosynthesis of other secondary metabolites

Monobactams are beta-lactam antibiotics containing a monocyclic beta-lactam nucleus, which is structurally different from penicillin and cephalosporin core structures with another fused ring. This diagram shows biosynthesis of nocardicin A, a naturally occurring monobactam, via the pentapeptide formed by condensation of L-4-hydroxyphenylglycine (L-pHPG), L-arginine and L-serine. Other naturally occurring monobactams are also shown but the biosynthetic pathway is not yet fully characterized. Sulfazecin and other 3-aminomonobactamic acid derivatives are derived from serine or threonine, and tabtoxinine-beta-lactam is a phytotoxin. Aztreonam, a synthetic monobactam originally isolated as SQ 26,180 from Chromobacterium violaceum, is the first clinically used monobactam.
